Exchange and demand reactions in Campylobacter volucris LMG 24379
Subsystem of KBase model GCF_000816345.1, a genome-scale metabolic model of Campylobacter volucris LMG 24379. It holds 79 reactions.

Boundary reactions, extracellular space, leaves the system: CO2; Gly-Gln; Succinate; ethanesulfonate; Fumarate; L-Arginine; Gly-Tyr; Gly-Phe; L-Serine; Ornithine; Menaquinone 8; ala-L-asp-L; Isethionate; Gly-Cys; Gly-Leu; ala-L-glu-L; methanesulfonate; L-Aspartate; D-Methionine; L-Isoleucine; Hg2+; gly-glu-L; met-L-ala-L; L-Lactate; XAN; 2-Demethylmenaquinol 8; L-methionine R-oxide; L-Asparagine; MOPS; HYXN; Sulfoacetate; Ala-His; hexanesulfonate; butanesulfonate; Gly-Met; Taurine; L-Leucine; Cys-Gly; Spermidine; ala-L-Thr-L; Menaquinol 8; L-Malate; Ala-Gln; L-Cysteate; Cd2+; L-Valine; gly-pro-L; L-alanylglycine; Ala-Leu; gly-asn-L; L-Methionine S-oxide; L-Glutamate; gly-asp-L; PPi; Putrescine; Pb; L-Methionine; L-Proline; 2-Demethylmenaquinone 8.
Boundary reactions, extracellular space, both ways: Fe2+; Co2+; Zn2+; Mg; Mn2+; Cl-; fe3; D-Glucose; NH3; Na+; Phosphate; Ca2+; K+; O2; H+; H2O; Cu2+; Sulfate.
Boundary reactions, cytosol, leaves the system: S-Adenosyl-4-methylthio-2-oxobutanoate; Biomass.